One subsystem of AGORA2 Escherichia coli EC4422, a genome-scale metabolic model of Escherichia coli EC4422, version 2.01: 20 reactions and 26 genes.

- L-aspartate + H2O + O2 -> Hydrogen peroxide + Ammonium + Oxaloacetate in the cytosol. L-aspartate oxidase (EC 1.4.3.16), encoded by ECEC4422_RS08395 or WP_001094279.1.
- L-aspartate + Fumarate -> H+ + Iminoaspartate + Succinate in the cytosol. L-aspartate oxidase (EC 1.4.3.16), no gene assigned.
- Dihydroxyacetone phosphate + Iminoaspartate -> 2 H2O + phosphate + quinolinate(2-) in the cytosol. quinolinate synthase (EC 4.1.99.-), encoded by 1005528.3.1012.peg.
- 2 H+ + 5-Phospho-alpha-D-ribose 1-diphosphate + quinolinate(2-) -> CO2 + Nicotinate D-ribonucleotide + Diphosphate in the cytosol. Nicotinate-Nucleotide Diphosphorylase (Carboxylating) (EC 2.4.2.19), encoded by 1005528.3.320.peg.
- ATP + H+ + Nicotinate D-ribonucleotide -> Deamino-NAD+ + Diphosphate in the cytosol. Nicotinate-Nucleotide Adenylyltransferase (EC 2.7.7.1, 2.7.7.18), encoded by 1005528.3.901.peg.
- ATP + Deamino-NAD+ + Ammonium -> AMP + H+ + NAD+ + Diphosphate in the cytosol. NAD synthase (nh3) (EC 6.3.1.5, 6.3.5.1), encoded by 1005528.3.2433.peg.
- ATP + Deamino-NAD+ + L-glutamine + H2O -> AMP + L-glutamate + H+ + NAD+ + Diphosphate in the cytosol. NAD Synthase (Glutamine-Hydrolysing) (EC 6.3.5.1), encoded by WP_000970087.1.
- 5,6-Dimethylbenzimidazole + Nicotinate D-ribonucleotide -> N1-(5-Phospho-alpha-D-ribosyl)-5,6-dimethylbenzimidazole + H+ + Nicotinate in the cytosol. Nicotinate-nucleotide dimethylbenzimidazole phosphoribosyltransferase (EC 2.4.2.21), encoded by ECEC4422_RS11490 or WP_001193830.1.
- H+ + Nicotinate + 5-Phospho-alpha-D-ribose 1-diphosphate -> Nicotinate D-ribonucleotide + Diphosphate in the cytosol. NAPRTase (EC 2.4.2.11), encoded by ECEC4422_RS18600 or WP_001301736.1.
- H2O + Nicotinate D-ribonucleotide -> Nicotinate D-ribonucleoside + phosphate in the cytosol. Nicotinate D-Ribonucleotide Phosphohydrolase (EC 3.1.3.-, 3.1.3.5), encoded by ECEC4422_RS20930.
- H+ + Nicotinate + alpha-D-Ribose 1-phosphate <-> Nicotinate D-ribonucleoside + phosphate in the cytosol. nucleotide phosphatase (EC 2.4.2.1), encoded by ECEC4422_RS23530 or WP_000224877.1.
- L-aspartate + O2 -> Hydrogen peroxide + H+ + Iminoaspartate in the cytosol. L-aspartate oxidase (EC 1.4.3.16), encoded by 1005528.3.3436.peg.
- ATP + NAD+ -> ADP + H+ + NADP+ in the cytosol. NAD Kinase (EC 2.7.1.23), encoded by ECEC4422_RS08230.
- dTTP + NAD+ -> dTDP + H+ + NADP+ in the cytosol. NAD kinase (dTTP) (EC 2.7.1.23), encoded by ECEC4422_RS08230.
- H2O + NADP+ -> NAD+ + phosphate in the cytosol. NADP phosphatase (EC 3.1.3.-, 3.1.3.1, 3.1.3.2), encoded by WP_001302045.1.
- ATP + H+ + NMN -> NAD+ + Diphosphate in the cytosol. nicotinamide-nucleotide adenylyltransferase (EC 2.7.7.1, 2.7.7.18), encoded by ECEC4422_RS23505 or ECEC4422_RS20240.
- ADP + H+ + NMN -> ATP + N-Ribosylnicotinamide in the cytosol. NMN phosphatase (EC 3.1.3.2), encoded by ECEC4422_RS23505 or ECEC4422_RS23335.
- phosphate + N-Ribosylnicotinamide <-> H+ + Nicotinamide + alpha-D-Ribose 1-phosphate in the cytosol. Purine-Nucleoside Phosphorylase (EC 2.4.2.-, 2.4.2.1), encoded by ECEC4422_RS23530 or WP_000224877.1.
- H2O + Nicotinamide -> Nicotinate + Ammonium in the cytosol. nicotinamidase (EC 3.5.1.19), encoded by ECEC4422_RS12760.
- NAD+ + NADPH <-> NADH + NADP+ in the cytosol. NAD(P) transhydrogenase (B-specific) (EC 1.6.1.1), encoded by (WP_001120807.1 or ECEC4422_RS01555) or ECEC4422_RS13575 or (ECEC4422_RS13580 or WP_000014036.1).

Genes: ECEC4422_RS08395, WP_001094279.1, 1005528.3.3436.peg, ECEC4422_RS08230, WP_001302045.1, 1005528.3.2433.peg, WP_000970087.1, ECEC4422_RS18600, WP_001301736.1, ECEC4422_RS23505, ECEC4422_RS20240, ECEC4422_RS23335, ECEC4422_RS12760, 1005528.3.901.peg, ECEC4422_RS11490, WP_001193830.1, 1005528.3.320.peg, ECEC4422_RS23530, WP_000224877.1, ECEC4422_RS20930, 1005528.3.1012.peg, WP_001120807.1, ECEC4422_RS01555, ECEC4422_RS13575, ECEC4422_RS13580, WP_000014036.1

Subsystem: NAD metabolism